Glycosphingolipid metabolism in Homo sapiens
Subsystem of blankName (saracardoso/Metabolic_Models), a genome-scale metabolic model of Homo sapiens. It holds 21 reactions and 78 genes.

- glucosylceramide pool + H2O => ceramide pool + glucose in the lysosome. MAR00787 (EC 3.2.1.45), encoded by GBA1 or SAPCD1. KEGG R01498; MetaNetX MNXR124672.
- dehydroepiandrosterone sulfate + H2O => dehydroepiandrosterone + H+ + sulfate in the cytosol. MAR00794 (EC 3.1.6.2), encoded by STS. KEGG R03404; MetaNetX MNXR104605.
- H2O + SM pool => ceramide pool + H+ + phosphocholine in the lysosome. MAR00797 (EC 3.1.4.12), encoded by SMPD3 or SMPD2 or SMPD4 or SMPD1 or ENPP7. KEGG R02541; MetaNetX MNXR124675.
- globoside + H2O => globotriaosylceramide + N-acetylgalactosamine in the lysosome. MAR00808 (EC 3.2.1.52), encoded by HEXB or HEXD or HEXA. KEGG R05963; MetaNetX MNXR124158.
- globotriaosylceramide + H2O => galactose + LacCer pool in the lysosome. MAR00804 (EC 3.2.1.52), encoded by HEXB or HEXD or HEXA. KEGG R05961; MetaNetX MNXR108717, MNXR124159.
- GM1 + H2O => galactose + GM2 in the lysosome. MAR00832 (EC 3.2.1.23), encoded by LCT and GLB1L and GLB1 and TMPPE. KEGG R06010; MetaNetX MNXR124157. Closed in the default model.
- GM2 + GM2A => GM2A-GM2 in the lysosome. MAR00835, encoded by GM2A.
- GM2A-GM2 + H2O => GM2A + GM3 + N-acetylgalactosamine in the lysosome. MAR00836 (EC 3.2.1.52), encoded by HEXB or HEXD or HEXA.
- GM3 + H2O => LacCer pool + N-acetylneuraminate in the lysosome. MAR00826 (EC 3.2.1.18), encoded by NEU2 or NEU3 or NEU4 or NEU1. KEGG R05999; MetaNetX MNXR124673.
- H2O + psychosine => galactose + sphingosine in the lysosome. MAR00914 (EC 3.2.1.46), encoded by GALC. PMID 8281145. MetaNetX MNXR103720.
- ceramide pool + UDP-galactose => D-galactosyl-N-acylsphingosine + H+ + UDP in the cytosol. MAR00919 (EC 2.4.1.45), encoded by UGT8. PMID 9125199, 423891, 423891, 423891, 9125199, 9125199. KEGG R01500; MetaNetX MNXR103717.
- D-galactosyl-N-acylsphingosine + UDP-galactose => digalactosylceramide + H+ + UDP in the cytosol. MAR00924 (EC 2.4.1.-), encoded by GLT8D1 or B4GALT7 or PIGV or PIGB or POMGNT1 or B4GALT1 or UGGT2 or GALNTL5 or GALNT7 or B4GALT2 or A4GNT or B4GALT6 or PIGZ or GLT8D2 or B4GALT4 or GCNT7 or STT3A or UGGT1 or B4GALNT3 or PIGM or OGT or GBGT1 or B3GNT7 or B4GALT5 or B4GALT3 or B3GALT2 or B3GALNT2 or POGLUT1 or STT3B or B4GALNT2 or MGAT5B or B3GNT2 or B3GALT1 or FUT9 or POFUT3 or QTGAL or B3GNT4 or B3GNT5 or B3GNT8 or B3GNT3 or FUT7 or B4GALNT4 or B3GALT5 or B3GLCT or ALG1L1P or FUT4 or POFUT4 or B3GNT6 or GLT6D1 or MGAT4D or B3GNT9 or ALG1L2. PMID 7930586, 7930586, 7930586. KEGG R04016; MetaNetX MNXR96196.
- ceramide pool + UDP-galactose => D-galactosyl-N-acylsphingosine + H+ + UDP in the Golgi apparatus. MAR00920 (EC 2.4.1.45), encoded by UGT8. PMID 9125199, 423891, 423891, 423891, 9125199, 9125199. KEGG R01500; MetaNetX MNXR103717.
- D-galactosyl-N-acylsphingosine + UDP-galactose => digalactosylceramide + H+ + UDP in the Golgi apparatus. MAR00925 (EC 2.4.1.-), encoded by GLT8D1 or B4GALT7 or PIGV or PIGB or POMGNT1 or B4GALT1 or UGGT2 or GALNTL5 or GALNT7 or B4GALT2 or A4GNT or B4GALT6 or PIGZ or GLT8D2 or B4GALT4 or GCNT7 or STT3A or UGGT1 or B4GALNT3 or PIGM or OGT or GBGT1 or B3GNT7 or B4GALT5 or B4GALT3 or B3GALT2 or B3GALNT2 or POGLUT1 or STT3B or B4GALNT2 or MGAT5B or B3GNT2 or B3GALT1 or FUT9 or POFUT3 or QTGAL or B3GNT4 or B3GNT5 or B3GNT8 or B3GNT3 or FUT7 or B4GALNT4 or B3GALT5 or B3GLCT or ALG1L1P or FUT4 or POFUT4 or B3GNT6 or GLT6D1 or MGAT4D or B3GNT9 or ALG1L2. PMID 7930586, 7930586, 7930586. KEGG R04016; MetaNetX MNXR96195. Closed in the default model.
- ceramide pool + UDP-galactose => D-galactosyl-N-acylsphingosine + H+ + UDP in the endoplasmic reticulum. MAR00921 (EC 2.4.1.45), encoded by UGT8. PMID 9125199, 423891, 423891, 423891, 9125199, 9125199. KEGG R01500; MetaNetX MNXR103717.
- glucosylceramide pool + UDP-galactose => H+ + LacCer pool + UDP in the cytosol. MAR00926 (EC 2.4.1.-), encoded by GLT8D1 or B4GALT7 or PIGV or PIGB or POMGNT1 or B4GALT1 or UGGT2 or GALNTL5 or GALNT7 or B4GALT2 or A4GNT or B4GALT6 or PIGZ or GLT8D2 or B4GALT4 or GCNT7 or STT3A or UGGT1 or B4GALNT3 or PIGM or OGT or GBGT1 or B3GNT7 or B4GALT5 or B4GALT3 or B3GALT2 or B3GALNT2 or POGLUT1 or STT3B or B4GALNT2 or MGAT5B or B3GNT2 or B3GALT1 or FUT9 or POFUT3 or QTGAL or B3GNT4 or B3GNT5 or B3GNT8 or B3GNT3 or FUT7 or B4GALNT4 or B3GALT5 or B3GLCT or ALG1L1P or FUT4 or POFUT4 or B3GNT6 or GLT6D1 or MGAT4D or B3GNT9 or ALG1L2. PMID 11172001, 11172001, 11172001. KEGG R03354; MetaNetX MNXR103718. Closed in the default model.
- UDP-galactose + ceramide pool => H+ + UDP + D-galactosyl-N-acylsphingosine in the extracellular. N-Acylsphingosine Galactosyltransferase (EC 2.4.1.47), no gene assigned. PMID 423891, 9125199. MetaNetX MNXR103717. Closed in the default model.
- UDP-galactose + ceramide pool => H+ + UDP + D-galactosyl-N-acylsphingosine in the nucleus. N-Acylsphingosine Galactosyltransferase (EC 2.4.1.47), no gene assigned. PMID 423891, 9125199. MetaNetX MNXR103717. Closed in the default model.
- H2O + sulfatide => D-galactosyl-N-acylsphingosine + H+ + sulfate in the lysosome. MAR00790 (EC 3.1.6.8), encoded by ARSD or ARSA or ARSL. KEGG R04856; MetaNetX MNXR109169.
- D-galactosyl-N-acylsphingosine + PAPS => H+ + PAP + sulfatide in the lysosome. MAR00792 (EC 2.8.2.11), encoded by GAL3ST1. KEGG R04017; MetaNetX MNXR108594.
- D-galactosyl-N-acylsphingosine + H2O => ceramide pool + glucose in the lysosome. MAR00793 (EC 3.2.1.46), encoded by GALC. MetaNetX MNXR124677.